Caenorhabditis_elegans_metabolic_network_model_iCEL1273 (ImNotaGit/MTA): Peroxisomal fatty acid beta oxidation
Organism: Caenorhabditis elegans
29 reactions and 13 genes.

1. Beta oxidation of oleic acid (peroxisomal) (RCC0089)
   CoA + H2O + NAD+ + O2 + Octadecenoyl-CoA (n-C18:1CoA) -> Acetyl-CoA + H+ + Hydrogen peroxide + NADH + Palmitoleyl-coA  (cytosol)
   Genes: (acox-1.5 [C48B4.1] or acox-1.1 [acox-1] or acox-1.2 [F08A8.2] or acox-1.3 [F08A8.3] or acox-1.4 [F08A8.4] or F25C8.1 or acox-3 [F58F9.7] or acox-1.6 [F59F4.1]) and (dhs-28 or maoc-1) and daf-22

2. Beta oxidation of palmitoleic acid (peroxisomal) (RCC0088)
   4 CoA + 4 H2O + 4 NAD+ + 3 O2 + Palmitoleyl-coA -> 4 Acetyl-CoA + 4 H+ + 3 Hydrogen peroxide + 4 NADH + Octanoyl-CoA (n-C8:0CoA)  (cytosol)
   Genes: (acox-1.5 [C48B4.1] or acox-1.1 [acox-1] or acox-1.2 [F08A8.2] or acox-1.3 [F08A8.3] or acox-1.4 [F08A8.4] or F25C8.1 or acox-3 [F58F9.7] or acox-1.6 [F59F4.1]) and F58A6.1 and (dhs-28 or maoc-1) and daf-22

3. Beta oxidation of vaccenic acid (peroxisomal) (RCC0090)
   5 CoA + 5 H2O + 5 NAD+ + 4 O2 + Vaccenyl coenzyme A -> 5 Acetyl-CoA + 5 H+ + 4 Hydrogen peroxide + 5 NADH + Octanoyl-CoA (n-C8:0CoA)  (cytosol)
   Genes: (acox-1.5 [C48B4.1] or acox-1.1 [acox-1] or acox-1.2 [F08A8.2] or acox-1.3 [F08A8.3] or acox-1.4 [F08A8.4] or F25C8.1 or acox-3 [F58F9.7] or acox-1.6 [F59F4.1]) and F58A6.1 and (dhs-28 or maoc-1) and daf-22

4. Beta oxidation of linoleic acid (peroxisomal) (RCC0091)
   2 CoA + 2 H2O + 2 NAD+ + 2 O2 + linoleic coenzyme A -> 2 Acetyl-CoA + 2 H+ + 2 Hydrogen peroxide + 2 NADH + Intermediary fatty acid C14:2  (cytosol)
   Genes: (acox-1.5 [C48B4.1] or acox-1.1 [acox-1] or acox-1.2 [F08A8.2] or acox-1.3 [F08A8.3] or acox-1.4 [F08A8.4] or F25C8.1 or acox-3 [F58F9.7] or acox-1.6 [F59F4.1]) and (dhs-28 or maoc-1) and daf-22

5. Beta oxidation of intermediary fatty acid C14:2 (peroxisomal) (RCC0092)
   3 CoA + 3 H2O + 3 NAD+ + 2 O2 + NADPH + Intermediary fatty acid C14:2 -> 3 Acetyl-CoA + 2 H+ + 2 Hydrogen peroxide + 3 NADH + NADP+ + Octanoyl-CoA (n-C8:0CoA)  (cytosol)
   Genes: (acox-1.5 [C48B4.1] or acox-1.1 [acox-1] or acox-1.2 [F08A8.2] or acox-1.3 [F08A8.3] or acox-1.4 [F08A8.4] or F25C8.1 or acox-3 [F58F9.7] or acox-1.6 [F59F4.1]) and F58A6.1 and decr-1.1 [F53C11.3] and (dhs-28 or maoc-1) and daf-22

6. Beta oxidation of eicosatrieonic acid (peroxisomal) (RCC0093)
   2 CoA + 2 H2O + 2 NAD+ + 2 O2 + dihomo-gamma-linolenyl coenzyme A -> 2 Acetyl-CoA + 2 H+ + 2 Hydrogen peroxide + 2 NADH + Intermediary fatty acid C16:3  (cytosol)
   Genes: (acox-1.5 [C48B4.1] or acox-1.1 [acox-1] or acox-1.2 [F08A8.2] or acox-1.3 [F08A8.3] or acox-1.4 [F08A8.4] or F25C8.1 or acox-3 [F58F9.7] or acox-1.6 [F59F4.1]) and (dhs-28 or maoc-1) and daf-22

7. Beta oxidation of intermediary fatty acid C16:3 (peroxisomal) (RCC0094)
   CoA + H2O + NAD+ + NADPH + O2 + Intermediary fatty acid C16:3 -> Acetyl-CoA + Hydrogen peroxide + NADH + NADP+ + Intermediary fatty acid C14:2  (cytosol)
   Genes: (acox-1.5 [C48B4.1] or acox-1.1 [acox-1] or acox-1.2 [F08A8.2] or acox-1.3 [F08A8.3] or acox-1.4 [F08A8.4] or F25C8.1 or acox-3 [F58F9.7] or acox-1.6 [F59F4.1]) and F58A6.1 and decr-1.1 [F53C11.3] and (dhs-28 or maoc-1) and daf-22

8. Beta oxidation of arachidonic acid (peroxisomal) (RCC0095)
   2 CoA + 2 H2O + 2 NAD+ + O2 + C20:4-CoA -> 2 Acetyl-CoA + 2 H+ + Hydrogen peroxide + 2 NADH + Intermediary fatty acid C16:3  (cytosol)
   Genes: (acox-1.5 [C48B4.1] or acox-1.1 [acox-1] or acox-1.2 [F08A8.2] or acox-1.3 [F08A8.3] or acox-1.4 [F08A8.4] or F25C8.1 or acox-3 [F58F9.7] or acox-1.6 [F59F4.1]) and F58A6.1 and (dhs-28 or maoc-1) and daf-22

9. Beta oxidation of eicosatetraeonic acid (peroxisomal) (RCC0096)
   2 CoA + 2 H2O + 2 NAD+ + 2 O2 + eicosatetranoyl coenzyme A -> 2 Acetyl-CoA + 2 H+ + 2 Hydrogen peroxide + 2 NADH + Intermediary fatty acid C16:4  (cytosol)
   Genes: (acox-1.5 [C48B4.1] or acox-1.1 [acox-1] or acox-1.2 [F08A8.2] or acox-1.3 [F08A8.3] or acox-1.4 [F08A8.4] or F25C8.1 or acox-3 [F58F9.7] or acox-1.6 [F59F4.1]) and (dhs-28 or maoc-1) and daf-22

10. Beta oxidation of intermediary fatty acid C16:4 (peroxisomal) (RCC0097)
   4 CoA + 4 H2O + 4 NAD+ + 3 O2 + 2 NADPH + Intermediary fatty acid C16:4 -> 4 Acetyl-CoA + 2 H+ + 3 Hydrogen peroxide + 4 NADH + 2 NADP+ + Intermediary fatty acid C8:1  (cytosol)
   Genes: (acox-1.5 [C48B4.1] or acox-1.1 [acox-1] or acox-1.2 [F08A8.2] or acox-1.3 [F08A8.3] or acox-1.4 [F08A8.4] or F25C8.1 or acox-3 [F58F9.7] or acox-1.6 [F59F4.1]) and F58A6.1 and decr-1.1 [F53C11.3] and (dhs-28 or maoc-1) and daf-22

11. Beta oxidation of eicosapentanoic acid (peroxisomal) (RCC0098)
   2 CoA + 2 H2O + 2 NAD+ + O2 + timnodonyl coenzyme A -> 2 Acetyl-CoA + 2 H+ + Hydrogen peroxide + 2 NADH + Intermediary fatty acid C16:4  (cytosol)
   Genes: (acox-1.5 [C48B4.1] or acox-1.1 [acox-1] or acox-1.2 [F08A8.2] or acox-1.3 [F08A8.3] or acox-1.4 [F08A8.4] or F25C8.1 or acox-3 [F58F9.7] or acox-1.6 [F59F4.1]) and F58A6.1 and (dhs-28 or maoc-1) and daf-22

12. Beta oxidation of fa17p0iso (peroxisomal) (RCC0103)
   CoA + H2O + NAD+ + O2 + Fatty acyl (C17:iso) coa -> Acetyl-CoA + H+ + Hydrogen peroxide + NADH + Fatty acyl (C15:iso) coa  (cytosol)
   Genes: (acox-1.5 [C48B4.1] or acox-1.1 [acox-1] or acox-1.2 [F08A8.2] or acox-1.3 [F08A8.3] or acox-1.4 [F08A8.4] or F25C8.1 or acox-3 [F58F9.7] or acox-1.6 [F59F4.1]) and (dhs-28 or maoc-1) and daf-22

13. Beta oxidation of fa15p0iso (peroxisomal) (RCC0104)
   3 CoA + 3 H2O + 3 NAD+ + 3 O2 + Fatty acyl (C15:iso) coa -> 3 Acetyl-CoA + 3 H+ + 3 Hydrogen peroxide + 3 NADH + Fatty acyl (C9:iso) coa  (cytosol)
   Genes: (acox-1.5 [C48B4.1] or acox-1.1 [acox-1] or acox-1.2 [F08A8.2] or acox-1.3 [F08A8.3] or acox-1.4 [F08A8.4] or F25C8.1 or acox-3 [F58F9.7] or acox-1.6 [F59F4.1]) and (dhs-28 or maoc-1) and daf-22

14. Beta oxidation of fa19c11 (peroxisomal) (RCC0106)
   CoA + H2O + NAD+ + O2 + cis-11,12-methyleneoctadecanoyl coa -> Acetyl-CoA + H+ + Hydrogen peroxide + NADH + cis-9,10-methylenehexadecanoyl coa  (cytosol)
   Genes: (acox-1.5 [C48B4.1] or acox-1.1 [acox-1] or acox-1.2 [F08A8.2] or acox-1.3 [F08A8.3] or acox-1.4 [F08A8.4] or F25C8.1 or acox-3 [F58F9.7] or acox-1.6 [F59F4.1]) and (dhs-28 or maoc-1) and daf-22

15. Beta oxidation of fa17c9 (peroxisomal) (RCC0107)
   3 CoA + 3 H2O + 3 NAD+ + 3 O2 + cis-9,10-methylenehexadecanoyl coa -> 3 Acetyl-CoA + 3 H+ + 3 Hydrogen peroxide + 3 NADH + cis-3,4-methylenedecanoyl coa  (cytosol)
   Genes: (acox-1.5 [C48B4.1] or acox-1.1 [acox-1] or acox-1.2 [F08A8.2] or acox-1.3 [F08A8.3] or acox-1.4 [F08A8.4] or F25C8.1 or acox-3 [F58F9.7] or acox-1.6 [F59F4.1]) and (dhs-28 or maoc-1) and daf-22

16. beta oxidation of very long chain fatty acid (RCC0125)
   3 CoA + 3 H2O + 3 NAD+ + 3 O2 + Fatty acyl (C24:0) coa -> 3 Acetyl-CoA + 3 H+ + 3 Hydrogen peroxide + 3 NADH + Stearoyl-CoA (n-C18:0CoA)  (cytosol)
   Genes: (acox-1.5 [C48B4.1] or acox-1.1 [acox-1] or acox-1.2 [F08A8.2] or acox-1.3 [F08A8.3] or acox-1.4 [F08A8.4] or F25C8.1 or acox-3 [F58F9.7] or acox-1.6 [F59F4.1]) and (dhs-28 or maoc-1) and daf-22

17. Beta oxidation of stcoa (peroxisomal) (RCC0126)
   CoA + H2O + NAD+ + O2 + Stearoyl-CoA (n-C18:0CoA) -> Acetyl-CoA + H+ + Hydrogen peroxide + NADH + Palmitoyl-CoA (n-C16:0CoA)  (cytosol)
   Genes: (acox-1.5 [C48B4.1] or acox-1.1 [acox-1] or acox-1.2 [F08A8.2] or acox-1.3 [F08A8.3] or acox-1.4 [F08A8.4] or F25C8.1 or acox-3 [F58F9.7] or acox-1.6 [F59F4.1]) and (dhs-28 or maoc-1) and daf-22

18. Palmitoyl-CoA oxidase (RCC0165)
   O2 + Palmitoyl-CoA (n-C16:0CoA) -> Hydrogen peroxide + trans-Hexadec-2-enoyl-CoA  (cytosol)
   Genes: acox-1.5 [C48B4.1] or acox-1.1 [acox-1] or acox-1.2 [F08A8.2] or acox-1.3 [F08A8.3] or acox-1.4 [F08A8.4] or F25C8.1 or acox-3 [F58F9.7] or acox-1.6 [F59F4.1]

19. peroxisomal multifunctional enzyme type 2 (acting on hdd2coa) (RCC0083)
   trans-Hexadec-2-enoyl-CoA + H2O + NAD+ -> 3-Oxohexadecanoyl-CoA + H+ + NADH  (cytosol)
   Genes: dhs-28 or maoc-1

20. myristoyl-CoA:acetylCoA C-myristoyltransferase (RC03991)
   3-Oxohexadecanoyl-CoA + CoA -> Acetyl-CoA + Tetradecanoyl-CoA (n-C14:0CoA)  (cytosol)
   Genes: daf-22

21. Tetradecanoyl-CoA oxidase (RCC0166)
   O2 + Tetradecanoyl-CoA (n-C14:0CoA) -> Hydrogen peroxide + trans-Tetradec-2-enoyl-CoA  (cytosol)
   Genes: acox-1.5 [C48B4.1] or acox-1.1 [acox-1] or acox-1.2 [F08A8.2] or acox-1.3 [F08A8.3] or acox-1.4 [F08A8.4] or F25C8.1 or acox-3 [F58F9.7] or acox-1.6 [F59F4.1]

22. peroxisomal multifunctional enzyme type 2 (acting on td2coa) (RCC0084)
   trans-Tetradec-2-enoyl-CoA + H2O + NAD+ -> 3-Oxotetradecanoyl-CoA + H+ + NADH  (cytosol)
   Genes: dhs-28 or maoc-1

23. Lauroyl-CoA:acetyl-CoA C-acyltransferase (RC03858)
   3-Oxotetradecanoyl-CoA + CoA -> Acetyl-CoA + Dodecanoyl-CoA (n-C12:0CoA)  (cytosol)
   Genes: daf-22

24. Lauroyl-CoA oxidase (RCC0167)
   O2 + Dodecanoyl-CoA (n-C12:0CoA) -> Hydrogen peroxide + trans-Dodec-2-enoyl-CoA  (cytosol)
   Genes: acox-1.5 [C48B4.1] or acox-1.1 [acox-1] or acox-1.2 [F08A8.2] or acox-1.3 [F08A8.3] or acox-1.4 [F08A8.4] or F25C8.1 or acox-3 [F58F9.7] or acox-1.6 [F59F4.1]

25. peroxisomal multifunctional enzyme type 2 (acting on dd2coa) (RCC0085)
   trans-Dodec-2-enoyl-CoA + H2O + NAD+ -> 3-Oxododecanoyl-CoA + H+ + NADH  (cytosol)
   Genes: dhs-28 or maoc-1

26. Decanoyl-CoA:acetyl-CoA C-acyltransferase (RC04742)
   3-Oxododecanoyl-CoA + CoA -> Acetyl-CoA + Decanoyl-CoA (n-C10:0CoA)  (cytosol)
   Genes: daf-22

27. Decanoyl-CoA oxidase (RCC0168)
   O2 + Decanoyl-CoA (n-C10:0CoA) -> Hydrogen peroxide + trans-Dec-2-enoyl-CoA  (cytosol)
   Genes: acox-1.5 [C48B4.1] or acox-1.1 [acox-1] or acox-1.2 [F08A8.2] or acox-1.3 [F08A8.3] or acox-1.4 [F08A8.4] or F25C8.1 or acox-3 [F58F9.7] or acox-1.6 [F59F4.1]

28. peroxisomal multifunctional enzyme type 2 (acting on dc2coa) (RCC0086)
   trans-Dec-2-enoyl-CoA + H2O + NAD+ -> 3-Oxodecanoyl-CoA + H+ + NADH  (cytosol)
   Genes: dhs-28 or maoc-1

29. Octanoyl-CoA:acetyl-CoA C-acyltransferase (RC03778)
   3-Oxodecanoyl-CoA + CoA -> Acetyl-CoA + Octanoyl-CoA (n-C8:0CoA)  (cytosol)
   Genes: daf-22

Genes: acox-1.5, acox-1.1, acox-1.2, acox-1.3, acox-1.4, F25C8.1, acox-3, acox-1.6, dhs-28, maoc-1, daf-22, F58A6.1, decr-1.1